A KEGG organism pathway
Organism: Pseudomonas aeruginosa B18 (Prokaryotes > Bacteria > other Gammaproteobacteria > Pseudomonas)
Derived from the reference map by orthology, which does not show that the pathway is active here.

Reactions
- Adipyl-CoA => 5-Carboxy-2-pentenoyl-CoA. Adipyl-CoA + FAD <=> 5-Carboxy-2-pentenoyl-CoA + FADH2 (R06943, EC 1.3.99.-). Catalysed by acyl-CoA dehydrogenase: B18_19940.
- 5-Carboxy-2-pentenoyl-CoA => (3S)-3-Hydroxyadipyl-CoA. 5-Carboxy-2-pentenoyl-CoA + H2O <=> (3S)-3-Hydroxyadipyl-CoA (R06942, EC 4.2.1.17). Catalysed by enoyl-CoA hydratase: B18_00940, B18_19930; 3-hydroxyacyl-CoA dehydrogenase / enoyl-CoA hydratase / 3-hydroxybutyryl-CoA epimerase: B18_20510; 3-hydroxyacyl-CoA dehydrogenase / enoyl-CoA hydratase / 3-hydroxybutyryl-CoA epimerase / enoyl-CoA isomerase: B18_28045.
- (3S)-3-Hydroxyadipyl-CoA => 3-Oxoadipyl-CoA. (3S)-3-Hydroxyadipyl-CoA + NAD+ <=> 3-Oxoadipyl-CoA + NADH + H+ (R06941, EC 1.1.1.35). Catalysed by 3-hydroxyacyl-CoA dehydrogenase / enoyl-CoA hydratase / 3-hydroxybutyryl-CoA epimerase: B18_20510; 3-hydroxyacyl-CoA dehydrogenase / enoyl-CoA hydratase / 3-hydroxybutyryl-CoA epimerase / enoyl-CoA isomerase: B18_28045.
- Cyclohexane => Cyclohexanol. Cyclohexane + Oxygen + NADH + H+ <=> Cyclohexanol + NAD+ + H2O (R06945, EC 1.14.15.3). Catalysed by alkane 1-monooxygenase: B18_19400, B18_24960.

The pathway described above: Caprolactam degradation - Pseudomonas aeruginosa B18
KEGG pathway sech00930
Class: Metabolism > Xenobiotics biodegradation and metabolism
